1358410.3 (emmamglass/PATHGENN): Riboflavin metabolism
Organism: Campylobacter coli 15-537360
8 reactions and 7 genes.
The model file names no subsystems; reactions are grouped by the subsystem or pathway that their identifiers have in BiGG, VMH, KEGG or MetaCyc, so a group may be only a fragment of its pathway.
Gene identifiers with a prefix, such as ccq:N149_0131, appear to be sequence matches in KEGG and can belong to other species.

reaction | equation | compartment | EC | gene rule | PMID
rxn33143_c: 5-Amino-6-(5-Phosphoribitylamino)Uracil:Nadp+ 1'-Oxidoreductase | 5-Amino-6--5-phosphoribitylaminouracil + NADP <=> NADPH + H+ + 5-Amino-6--5-phosphoribosylaminouracil | cytosol | 1.1.1.193 | ccq:N149_0131 | -
rxn32287_c: GTP 7,8-8,9-dihydrolase (diphosphate-forming) | 3 H2O + GTP => PPi + Formate + 3 H+ + 2,5-Diamino-6-(5'-phosphoribosylamino)-4-pyrimidineone | cytosol | 3.5.4.25 | ccc:G157_04010 or ccc:G157_02410 | -
rxn32932_c: 2,5-Diamino-6-hydroxy-4-(5-phosphoribosylamino)-pyrimidine 2-aminohydrolase | 2,5-Diamino-6-(5'-phosphoribosylamino)-4-pyrimidineone + H2O + H+ => 5-Amino-6--5-phosphoribosylaminouracil + NH3 | cytosol | 3.5.4.26 | ccq:N149_0131 | -
rxn32814_c: 3,4-Dihydroxy-2-butanone 4-phosphate synthase | D-Ribulose5-phosphate => Formate + H+ + 3-4-dihydroxy-2-butanone4-phosphate | cytosol | 4.1.99.12 | ccc:G157_02410 | -
rxn32021_c: 5-amino-6-(D-ribitylamino)uracil butanedionetransferase | 3-4-dihydroxy-2-butanone4-phosphate + 4--1-D-Ribitylamino-5-aminouracil => 2 H2O + Phosphate + H+ + 6-7-Dimethyl-8--1-D-ribityllumazine | cytosol | 2.5.1.78 | ccc:G157_06725 | -
rxn32591_c: 6,7-Dimethyl-8-(1-D-ribityl)lumazine:6,7-dimethyl-8-(1-D-ribityl) | 2 6-7-Dimethyl-8--1-D-ribityllumazine + H+ => Riboflavin + 4--1-D-Ribitylamino-5-aminouracil | cytosol | 2.5.1.9 | ccc:G157_02820 | -
rxn32424_c: ATP:riboflavin 5'-phosphotransferase | ATP + Riboflavin <=> ADP + FMN | cytosol | 2.7.1.26 | ccc:G157_02495 or sbr:SY1_23010 | -
rxn33129_c: ATP:FMN adenylyltransferase | ATP + FMN => PPi + FAD | cytosol | 2.7.7.2 | ccc:G157_02495 or sbr:SY1_23010 | -